KBase model GCF_900011245.1: Glycerophospholipid metabolism
Organism: Bradyrhizobium sp.
99 reactions and 17 genes.
The model file names no subsystems; reactions are grouped by the subsystem or pathway that their identifiers have in BiGG, VMH, KEGG or MetaCyc, so a group may be only a fragment of its pathway.

- H2O + 1-Acyl-sn-glycero-3-phosphoethanolamine hexadec-9-enoyl <=> H+ + Glycerophosphoethanolamine + hexadecenoate in the cytosol. Lysophospholipase L1 (2-acylglycerophosphoethanolamine, n-C16:1) (periplasm) (EC 3.1.1.5), encoded by BN2626_RS14690.
- H2O + 2-Acyl-sn-glycero-3-phosphoethanolamine dodecanoyl <=> H+ + Glycerophosphoethanolamine + ddca in the cytosol. Lysophospholipase L2 (2-acylglycerophosphoethanolamine, n-C12:0) (EC 3.1.1.5), encoded by BN2626_RS14690.
- H2O + L-2-Lysophosphatidylethanolamine <=> H+ + Glycerophosphoethanolamine + octadecenoate in the cytosol. Lysophospholipase L1 (2-acylglycerophosphoethanolamine, n-C18:1) (periplasm) (EC 3.1.1.5), encoded by BN2626_RS14690.
- H2O + 2-Acyl-sn-glycero-3-phosphoethanolamine (n-C16:0) <=> H+ + Palmitate + Glycerophosphoethanolamine in the cytosol. Lysophospholipase L2 (2-acylglycerophosphoethanolamine, n-C16:0) (EC 3.1.1.5), encoded by BN2626_RS14690.
- H2O + 1-hexadecanoyl-sn-glycerol 3-phosphate <=> 2 H+ + Glycerol-3-phosphate + Palmitate in the cytosol. Lysophospholipase L1 (2-acylglycerophosphotidate, n-C16:0) (periplasm) (EC 3.1.1.5), encoded by BN2626_RS14690.
- H2O + 2-dodecanoyl-sn-glycerol 3-phosphate <=> 2 H+ + Glycerol-3-phosphate + ddca in the cytosol. Lysophospholipase L2 (2-acylglycerophosphotidate, n-C12:0) (EC 3.1.1.5), encoded by BN2626_RS14690.
- H2O + 1-dodecanoyl-sn-glycerol 3-phosphate <=> H+ + Glycerol-3-phosphate + ddca in the cytosol. Lysophospholipase L1 (2-acylglycerophosphotidate, n-C12:0) (periplasm) (EC 3.1.1.5), encoded by BN2626_RS14690.
- H2O + 2-octadec-11-enoyl-sn-glycerol 3-phosphate <=> 2 H+ + Glycerol-3-phosphate + octadecenoate in the cytosol. Lysophospholipase L2 (2-acylglycerophosphotidate, n-C18:1) (EC 3.1.1.5), encoded by BN2626_RS14690.
- H2O + 1-octadec-11-enoyl-sn-glycerol 3-phosphate <=> 2 H+ + Glycerol-3-phosphate + octadecenoate in the cytosol. Lysophospholipase L1 (2-acylglycerophosphotidate, n-C18:1) (periplasm) (EC 3.1.1.5), encoded by BN2626_RS14690.
- NADP + Glycerol-3-phosphate <=> NADPH + H+ + Glycerone-phosphate in the cytosol. sn-Glycerol-3-phosphate:NADP+ 2-oxidoreductase (EC 1.1.1.94), encoded by BN2626_RS01320.
- NAD + Glycerol-3-phosphate <=> NADH + H+ + Glycerone-phosphate in the cytosol. sn-Glycerol-3-phosphate:NAD+ 2-oxidoreductase (EC 1.1.1.8, 1.1.1.94), encoded by BN2626_RS01320.
- FAD + H+ + Glycerol-3-phosphate <=> Glycerone-phosphate + FADH2 in the cytosol. sn-Glycerol-3-phosphate:(acceptor) 2-oxidoreductase (EC 1.1.5.3, 1.1.99.5), encoded by BN2626_RS11460.
- H+ + Glycerol-3-phosphate + Octadecanoyl-ACP => ACP + 1-octadecanoyl-sn-glycerol 3-phosphate in the cytosol. glycerol-3-phosphate acyltransferase (C18:0) (EC 2.3.1.15), encoded by BN2626_RS31820 and BN2626_RS31435.
- H2O + 1-octadecanoyl-sn-glycerol 3-phosphate <=> H+ + Glycerol-3-phosphate + ocdca in the cytosol. Lysophospholipase L1 (2-acylglycerophosphotidate, n-C18:0) (periplasm) (EC 3.1.1.5), encoded by BN2626_RS14690.
- Glycerol-3-phosphate + CDP-1,2-dihexadecanoylglycerol <=> CMP + Phosphatidylglycerophosphate dihexadecanoyl in the cytosol. Phosphatidylglycerol synthase (n-C16:0) (EC 2.7.8.5), encoded by BN2626_RS04555 and BN2626_RS14540.
- H2O + Phosphatidylglycerophosphate dihexadecanoyl => Phosphate + H+ + Phosphatidylglycerol dihexadecanoyl in the cytosol. phosphatidylglycerol phosphate phosphatase (n-C16:0) (EC 3.1.3.27), encoded by BN2626_RS34335.
- Glycerol-3-phosphate + CDP-1,2-dioctadec-11-enoylglycerol <=> CMP + Phosphatidylglycerophosphate dioctadec-11-enoyl in the cytosol. Phosphatidylglycerol synthase (n-C18:1) (EC 2.7.8.5), encoded by BN2626_RS04555 and BN2626_RS14540.
- H2O + Phosphatidylglycerophosphate dioctadec-11-enoyl => Phosphate + H+ + Phosphatidylglycerol dioctadec-11-enoyl in the cytosol. phosphatidylglycerol phosphate phosphatase (n-C18:1) (EC 3.1.3.27), encoded by BN2626_RS34335.
- H2O + 2-octadecanoyl-sn-glycerol 3-phosphate <=> 2 H+ + Glycerol-3-phosphate + ocdca in the cytosol. Lysophospholipase L2 (2-acylglycerophosphotidate, n-C18:0) (EC 3.1.1.5), encoded by BN2626_RS14690.
- H2O + 2-hexadec-9-enoyl-sn-glycerol 3-phosphate <=> 2 H+ + Glycerol-3-phosphate + hexadecenoate in the cytosol. Lysophospholipase L2 (2-acylglycerophosphotidate, n-C16:1) (EC 3.1.1.5), encoded by BN2626_RS14690.
- Glycerol-3-phosphate + Dodecanoyl-ACP => ACP + 1-dodecanoyl-sn-glycerol 3-phosphate in the cytosol. glycerol-3-phosphate acyltransferase (C12:0) (EC 2.3.1.15), encoded by BN2626_RS31820 and BN2626_RS31435.
- Glycerol-3-phosphate + CDP-1,2-dioctadecanoylglycerol <=> CMP + Phosphatidylglycerophosphate dioctadecanoyl in the cytosol. Phosphatidylglycerol synthase (n-C18:0) (EC 2.7.8.5), encoded by BN2626_RS04555 and BN2626_RS14540.
- H2O + Phosphatidylglycerophosphate dioctadecanoyl => Phosphate + H+ + Phosphatidylglycerol dioctadecanoyl in the cytosol. phosphatidylglycerol phosphate phosphatase (n-C18:0) (EC 3.1.3.27), encoded by BN2626_RS34335.
- H2O + 2-hexadecanoyl-sn-glycerol 3-phosphate <=> 2 H+ + Glycerol-3-phosphate + Palmitate in the cytosol. Lysophospholipase L2 (2-acylglycerophosphotidate, n-C16:0) (EC 3.1.1.5), encoded by BN2626_RS14690.
- Glycerol-3-phosphate + Myristoyl-ACP => ACP + 1-tetradecanoyl-sn-glycerol 3-phosphate in the cytosol. glycerol-3-phosphate acyltransferase (C14:0) (EC 2.3.1.15), encoded by BN2626_RS31820 and BN2626_RS31435.
- H2O + 1-tetradecanoyl-sn-glycerol 3-phosphate <=> H+ + Glycerol-3-phosphate + Myristic acid in the cytosol. Lysophospholipase L1 (2-acylglycerophosphotidate, n-C14:0) (periplasm) (EC 3.1.1.5), encoded by BN2626_RS14690.
- 2 H+ + Glycerol-3-phosphate + Octadecenoyl-ACP => ACP + 1-octadec-11-enoyl-sn-glycerol 3-phosphate in the cytosol. glycerol-3-phosphate acyltransferase (C18:1) (EC 2.3.1.15), encoded by BN2626_RS31820 and BN2626_RS31435.
- Glycerol-3-phosphate + CDP-1,2-ditetradec-7-enoylglycerol <=> CMP + Phosphatidylglycerophosphate ditetradec-7-enoyl in the cytosol. Phosphatidylglycerol synthase (n-C14:1) (EC 2.7.8.5), encoded by BN2626_RS04555 and BN2626_RS14540.
- H2O + Phosphatidylglycerophosphate ditetradec-7-enoyl => Phosphate + H+ + Phosphatidylglycerol ditetradec-7-enoyl in the cytosol. phosphatidylglycerol phosphate phosphatase (n-C14:1) (EC 3.1.3.27), encoded by BN2626_RS34335.
- H2O + 2-tetradecanoyl-sn-glycerol 3-phosphate <=> 2 H+ + Glycerol-3-phosphate + Myristic acid in the cytosol. Lysophospholipase L2 (2-acylglycerophosphotidate, n-C14:0) (EC 3.1.1.5), encoded by BN2626_RS14690.
- 2 H+ + Glycerol-3-phosphate + Tetradecenoyl-ACP => ACP + 1-tetradec-7-enoyl-sn-glycerol 3-phosphate in the cytosol. glycerol-3-phosphate acyltransferase (C14:1) (EC 2.3.1.15), encoded by BN2626_RS31820 and BN2626_RS31435.
- H2O + 1-tetradec-7-enoyl-sn-glycerol 3-phosphate => 2 H+ + Glycerol-3-phosphate + tetradecenoate in the cytosol. Lysophospholipase L1 (2-acylglycerophosphotidate, n-C14:1) (periplasm) (EC 3.1.1.5), encoded by BN2626_RS14690.
- Glycerol-3-phosphate + CDP-1,2-ditetradecanoylglycerol <=> CMP + Phosphatidylglycerophosphate ditetradecanoyl in the cytosol. Phosphatidylglycerol synthase (n-C14:0) (EC 2.7.8.5), encoded by BN2626_RS04555 and BN2626_RS14540.
- H2O + Phosphatidylglycerophosphate ditetradecanoyl => Phosphate + H+ + Phosphatidylglycerol ditetradecanoyl in the cytosol. phosphatidylglycerol phosphate phosphatase (n-C14:0) (EC 3.1.3.27), encoded by BN2626_RS34335.
- 2 H+ + Glycerol-3-phosphate + Hexadecenoyl-ACP => ACP + 1-hexadec-9-enoyl-sn-glycerol 3-phosphate in the cytosol. glycerol-3-phosphate acyltransferase (C16:1) (EC 2.3.1.15), encoded by BN2626_RS31820 and BN2626_RS31435.
- H2O + 1-hexadec-9-enoyl-sn-glycerol 3-phosphate <=> 2 H+ + Glycerol-3-phosphate + hexadecenoate in the cytosol. Lysophospholipase L1 (2-acylglycerophosphotidate, n-C16:1) (periplasm) (EC 3.1.1.5), encoded by BN2626_RS14690.
- 2 H+ + Glycerol-3-phosphate + Palmitoyl-ACP => ACP + 1-hexadecanoyl-sn-glycerol 3-phosphate in the cytosol. glycerol-3-phosphate acyltransferase (C16:0) (EC 2.3.1.15), encoded by BN2626_RS31820 and BN2626_RS31435.
- Glycerol-3-phosphate + CDP-1,2-didodecanoylglycerol <=> CMP + Phosphatidylglycerophosphate didodecanoyl in the cytosol. Phosphatidylglycerol synthase (n-C12:0) (EC 2.7.8.5), encoded by BN2626_RS04555 and BN2626_RS14540.
- H2O + Phosphatidylglycerophosphate didodecanoyl => Phosphate + H+ + Phosphatidylglycerol didodecanoyl in the cytosol. phosphatidylglycerol phosphate phosphatase (n-C14:0) (EC 3.1.3.27), encoded by BN2626_RS34335.
- Glycerol-3-phosphate + CDP-1,2-dihexadec-9-enoylglycerol <=> CMP + Phosphatidylglycerophosphate dihexadec-9-enoyl in the cytosol. Phosphatidylglycerol synthase (n-C16:1) (EC 2.7.8.5), encoded by BN2626_RS04555 and BN2626_RS14540.
- H2O + Phosphatidylglycerophosphate dihexadec-9-enoyl => Phosphate + H+ + Phosphatidylglycerol dihexadec-9-enoyl in the cytosol. phosphatidylglycerol phosphate phosphatase (n-C16:1) (EC 3.1.3.27), encoded by BN2626_RS34335.
- H2O + 1-Acyl-sn-glycero-3-phosphoglycerol hexadec-9-enoyl <=> H+ + Glycerophosphoglycerol + hexadecenoate in the cytosol. Lysophospholipase L1 (2-acylglycerophosphoglycerol, n-C16:1) (periplasm) (EC 3.1.1.5), encoded by BN2626_RS14690.
- H2O + Glycerophosphoglycerol => H+ + Glycerol-3-phosphate + Glycerol in the cytosol. Glycerophosphodiester phosphodiesterase (Glycerophosphoglycerol) (EC 3.1.4.46), encoded by BN2626_RS24650 and BN2626_RS31245.
- H2O + 2-Acyl-sn-glycero-3-phosphoglycerol dodecanoyl <=> H+ + ddca + Glycerophosphoglycerol in the cytosol. Lysophospholipase L2 (2-acylglycerophosphoglycerol, n-C12:0) (EC 3.1.1.5), encoded by BN2626_RS14690.
- H2O + 1-Acyl-sn-glycero-3-phosphoethanolamine dodecanoyl <=> H+ + Glycerophosphoethanolamine + ddca in the cytosol. Lysophospholipase L1 (2-acylglycerophosphoethanolamine, n-C12:0) (periplasm) (EC 3.1.1.5), encoded by BN2626_RS14690.
- H2O + 2-Acyl-sn-glycero-3-phosphoethanolamine octadec-11-enoyl <=> H+ + Glycerophosphoethanolamine + octadecenoate in the cytosol. Lysophospholipase L2 (2-acylglycerophosphoethanolamine, n-C18:1) (EC 3.1.1.5), encoded by BN2626_RS14690.
- H2O + 2-Acyl-sn-glycero-3-phosphoethanolamine tetradecanoyl <=> H+ + Glycerophosphoethanolamine + Myristic acid in the cytosol. Lysophospholipase L2 (2-acylglycerophosphoethanolamine, n-C14:0) (EC 3.1.1.5), encoded by BN2626_RS14690.
- H2O + 2-Acyl-sn-glycero-3-phosphoethanolamine (n-C18:0) <=> H+ + Glycerophosphoethanolamine + ocdca in the cytosol. Lysophospholipase L2 (2-acylglycerophosphoethanolamine, n-C18:0) (EC 3.1.1.5), encoded by BN2626_RS14690.
- H2O + 1-Acyl-sn-glycero-3-phosphoethanolamine tetradecanoyl <=> H+ + Glycerophosphoethanolamine + Myristic acid in the cytosol. Lysophospholipase L1 (2-acylglycerophosphoethanolamine, n-C14:0) (periplasm) (EC 3.1.1.5), encoded by BN2626_RS14690.
- H2O + Glycerophosphoethanolamine => H+ + Glycerol-3-phosphate + Aminoethanol in the cytosol. sn-Glycero-3-phosphoethanolamine glycerophosphohydrolase (EC 3.1.4.2, 3.1.4.46), encoded by BN2626_RS24650 and BN2626_RS31245.
- Aminoethanol => NH3 + Acetaldehyde in the cytosol. ethanolamine ammonia-lyase (acetaldehyde-forming) (EC 4.3.1.7), encoded by BN2626_RS08200 or BN2626_RS08190.
- H2O + 1-Acyl-sn-glycero-3-phosphoethanolamine hexadecanoyl <=> H+ + Palmitate + Glycerophosphoethanolamine in the cytosol. Lysophospholipase L1 (2-acylglycerophosphoethanolamine, n-C16:0) (periplasm) (EC 3.1.1.5), encoded by BN2626_RS14690.
- H2O + 1-Acyl-sn-glycero-3-phosphoglycerol hexadecanoyl <=> H+ + Palmitate + Glycerophosphoglycerol in the cytosol. Lysophospholipase L1 (2-acylglycerophosphoglycerol, n-C16:0) (periplasm) (EC 3.1.1.5), encoded by BN2626_RS14690.
- H2O + 2-Acyl-sn-glycero-3-phosphoglycerol hexadecanoyl <=> H+ + Palmitate + Glycerophosphoglycerol in the cytosol. Lysophospholipase L2 (2-acylglycerophosphoglycerol, n-C16:0) (EC 3.1.1.5), encoded by BN2626_RS14690.
- H2O + 1-Acyl-sn-glycero-3-phosphoglycerol octadecanoyl <=> H+ + ocdca + Glycerophosphoglycerol in the cytosol. Lysophospholipase L1 (2-acylglycerophosphoglycerol, n-C18:0) (periplasm) (EC 3.1.1.5), encoded by BN2626_RS14690.
- H2O + 2-Acyl-sn-glycero-3-phosphoglycerol octadecanoyl <=> H+ + ocdca + Glycerophosphoglycerol in the cytosol. Lysophospholipase L2 (2-acylglycerophosphoglycerol, n-C18:0) (EC 3.1.1.5), encoded by BN2626_RS14690.
- H+ + ocdca + 2-octadecanoyl-sn-glycerol 3-phosphate => H2O + 1,2-dioctadecanoyl-sn-glycerol 3-phosphate in the cytosol. Phospholipase A1 (phosphatidate, n-C18:0) (periplasm) (EC 3.1.1.32), no gene assigned.
- CTP + 1,2-dioctadecanoyl-sn-glycerol 3-phosphate <=> PPi + H+ + CDP-1,2-dioctadecanoylglycerol in the cytosol. CDP-diacylglycerol synthetase (n-C18:0) (EC 2.7.7.41), encoded by BN2626_RS27520 and BN2626_RS32540.
- L-Serine + CDP-1,2-dioctadecanoylglycerol => CMP + 2 H+ + phosphatidylserine dioctadecanoyl in the cytosol. Phosphatidylserine syntase (n-C18:0) (EC 2.7.8.8), encoded by BN2626_RS06060.
- 2 H+ + phosphatidylserine dioctadecanoyl <=> CO2 + phosphatidylethanolamine dioctadecanoyl in the cytosol. Phosphatidylserine decarboxylase (n-C18:0) (EC 4.1.1.65), encoded by BN2626_RS06065.
- ATP + 1,2-Diacyl-sn-glycerol dioctadecanoyl <=> ADP + 1,2-dioctadecanoyl-sn-glycerol 3-phosphate in the cytosol. diacylglycerol kinase (n-C18:0) (EC 2.7.1.107), encoded by BN2626_RS06115.
- H2O + 1-Acyl-sn-glycero-3-phosphoglycerol tetradec-7-enoyl <=> H+ + Glycerophosphoglycerol + tetradecenoate in the cytosol. Lysophospholipase L1 (2-acylglycerophosphoglycerol, n-C14:1) (periplasm) (EC 3.1.1.5), encoded by BN2626_RS14690.
- H2O + 2-Acyl-sn-glycero-3-phosphoglycerol tetradecanoyl <=> H+ + Glycerophosphoglycerol + Myristic acid in the cytosol. Lysophospholipase L2 (2-acylglycerophosphoglycerol, n-C14:0) (EC 3.1.1.5), encoded by BN2626_RS14690.
- H2O + 2-Acyl-sn-glycero-3-phosphoglycerol octadec-11-enoyl <=> H+ + Glycerophosphoglycerol + octadecenoate in the cytosol. Lysophospholipase L2 (2-acylglycerophosphoglycerol, n-C18:1) (EC 3.1.1.5), encoded by BN2626_RS14690.
- H2O + 1-Acyl-sn-glycero-3-phosphoglycerol dodecanoyl <=> H+ + ddca + Glycerophosphoglycerol in the cytosol. Lysophospholipase L1 (2-acylglycerophosphoglycerol, n-C12:0) (periplasm) (EC 3.1.1.5), encoded by BN2626_RS14690.
- H2O + 1-Acyl-sn-glycero-3-phosphoglycerol tetradecanoyl <=> H+ + Glycerophosphoglycerol + Myristic acid in the cytosol. Lysophospholipase L1 (2-acylglycerophosphoglycerol, n-C14:0) (periplasm) (EC 3.1.1.5), encoded by BN2626_RS14690.
- H2O + 1-Acyl-sn-glycero-3-phosphoglycerol octadec-11-enoyl <=> H+ + Glycerophosphoglycerol + octadecenoate in the cytosol. Lysophospholipase L1 (2-acylglycerophosphoglycerol, n-C18:1) (periplasm) (EC 3.1.1.5), encoded by BN2626_RS14690.
- H2O + 2-Acyl-sn-glycero-3-phosphoglycerol hexadec-9-enoyl <=> H+ + Glycerophosphoglycerol + hexadecenoate in the cytosol. Lysophospholipase L2 (2-acylglycerophosphoglycerol, n-C16:1) (EC 3.1.1.5), encoded by BN2626_RS14690.
- H2O + 2-Acyl-sn-glycero-3-phosphoethanolamine hexadec-9-enoyl <=> H+ + Glycerophosphoethanolamine + hexadecenoate in the cytosol. Lysophospholipase L2 (2-acylglycerophosphoethanolamine, n-C16:1) (EC 3.1.1.5), encoded by BN2626_RS14690.
- H2O + 1-Acyl-sn-glycero-3-phosphoethanolamine tetradec-7-enoyl <=> H+ + Glycerophosphoethanolamine + tetradecenoate in the cytosol. Lysophospholipase L1 (2-acylglycerophosphoethanolamine, n-C14:1) (periplasm) (EC 3.1.1.5), encoded by BN2626_RS14690.
- ATP + 1,2-Diacyl-sn-glycerol ditetradec-7-enoyl <=> ADP + 1,2-ditetradec-7-enoyl-sn-glycerol 3-phosphate in the cytosol. diacylglycerol kinase (n-C14:1) (EC 2.7.1.107), encoded by BN2626_RS06115.
- CTP + 1,2-ditetradec-7-enoyl-sn-glycerol 3-phosphate <=> PPi + H+ + CDP-1,2-ditetradec-7-enoylglycerol in the cytosol. CDP-diacylglycerol synthetase (n-C14:1) (EC 2.7.7.41), encoded by BN2626_RS27520 and BN2626_RS32540.
- L-Serine + CDP-1,2-ditetradec-7-enoylglycerol => CMP + 2 H+ + phosphatidylserine ditetradec-7-enoyl in the cytosol. Phosphatidylserine syntase (n-C14:1) (EC 2.7.8.8), encoded by BN2626_RS06060.
- 2 H+ + phosphatidylserine ditetradec-7-enoyl <=> CO2 + phosphatidylethanolamine ditetradec-7-enoyl in the cytosol. Phosphatidylserine decarboxylase (n-C14:1) (EC 4.1.1.65), encoded by BN2626_RS06065.
- H2O + Glycerophosphocholine => H+ + Glycerol-3-phosphate + Choline in the cytosol. sn-Glycero-3-phosphocholine glycerophosphohydrolase (EC 3.1.4.2, 3.1.4.46), encoded by BN2626_RS24650 and BN2626_RS31245.
- ATP + 1,2-Diacyl-sn-glycerol dioctadec-11-enoyl <=> ADP + 1,2-dioctadec-11-enoyl-sn-glycerol 3-phosphate in the cytosol. diacylglycerol kinase (n-C18:1) (EC 2.7.1.107), encoded by BN2626_RS06115.
- CTP + 1,2-dioctadec-11-enoyl-sn-glycerol 3-phosphate <=> PPi + H+ + CDP-1,2-dioctadec-11-enoylglycerol in the cytosol. CDP-diacylglycerol synthetase (n-C18:1) (EC 2.7.7.41), encoded by BN2626_RS27520 and BN2626_RS32540.
- L-Serine + CDP-1,2-dioctadec-11-enoylglycerol => CMP + 2 H+ + phosphatidylserine dioctadec-11-enoyl in the cytosol. Phosphatidylserine syntase (n-C18:1) (EC 2.7.8.8), encoded by BN2626_RS06060.
- 2 H+ + phosphatidylserine dioctadec-11-enoyl <=> CO2 + phosphatidylethanolamine dioctadec-11-enoyl in the cytosol. Phosphatidylserine decarboxylase (n-C18:1) (EC 4.1.1.65), encoded by BN2626_RS06065.
- ATP + 1,2-Diacyl-sn-glycerol dihexadecanoyl <=> ADP + 1,2-dihexadecanoyl-sn-glycerol 3-phosphate in the cytosol. diacylglycerol kinase (n-C16:0) (EC 2.7.1.107), encoded by BN2626_RS06115.
- CTP + 1,2-dihexadecanoyl-sn-glycerol 3-phosphate <=> PPi + H+ + CDP-1,2-dihexadecanoylglycerol in the cytosol. CDP-diacylglycerol synthetase (n-C16:0) (EC 2.7.7.41), encoded by BN2626_RS27520 and BN2626_RS32540.
- L-Serine + CDP-1,2-dihexadecanoylglycerol => CMP + 2 H+ + phosphatidylserine dihexadecanoyl in the cytosol. Phosphatidylserine syntase (n-C16:0) (EC 2.7.8.8), encoded by BN2626_RS06060.
- 2 H+ + phosphatidylserine dihexadecanoyl <=> CO2 + phosphatidylethanolamine dihexadecanoyl in the cytosol. Phosphatidylserine decarboxylase (n-C16:0) (EC 4.1.1.65), encoded by BN2626_RS06065.
- H2O + 2-Acyl-sn-glycero-3-phosphoglycerol tetradec-7-enoyl => H+ + Glycerophosphoglycerol + tetradecenoate in the cytosol. Lysophospholipase L2 (2-acylglycerophosphoglycerol, n-C14:1) (EC 3.1.1.5), encoded by BN2626_RS14690.
- H2O + 2-Acyl-sn-glycero-3-phosphoethanolamine tetradec-7-enoyl => H+ + Glycerophosphoethanolamine + tetradecenoate in the cytosol. Lysophospholipase L2 (2-acylglycerophosphoethanolamine, n-C14:1) (EC 3.1.1.5), encoded by BN2626_RS14690.
- H2O + H+ + L-2-Lysophosphatidylethanolamine => Glycerophosphoethanolamine + ocdca in the cytosol. Lysophospholipase L1 (2-acylglycerophosphoethanolamine, n-C18:0) (periplasm) (EC 3.1.1.5), encoded by BN2626_RS14690.
- H2O + 2-tetradec-7-enoyl-sn-glycerol 3-phosphate => 2 H+ + Glycerol-3-phosphate + tetradecenoate in the cytosol. Lysophospholipase L2 (2-acylglycerophosphotidate, n-C14:1) (EC 3.1.1.5), encoded by BN2626_RS14690.
- ATP + 1,2-Diacyl-sn-glycerol didodecanoyl <=> ADP + 1,2-didodecanoyl-sn-glycerol 3-phosphate in the cytosol. diacylglycerol kinase (n-C12:0) (EC 2.7.1.107), encoded by BN2626_RS06115.
- CTP + 1,2-didodecanoyl-sn-glycerol 3-phosphate <=> PPi + H+ + CDP-1,2-didodecanoylglycerol in the cytosol. CDP-diacylglycerol synthetase (n-C12:0) (EC 2.7.7.41), encoded by BN2626_RS27520 and BN2626_RS32540.
- L-Serine + CDP-1,2-didodecanoylglycerol => CMP + 2 H+ + phosphatidylserine didodecanoyl in the cytosol. Phosphatidylserine syntase (n-C12:0) (EC 2.7.8.8), encoded by BN2626_RS06060.
- 2 H+ + phosphatidylserine didodecanoyl <=> CO2 + phosphatidylethanolamine didodecanoyl in the cytosol. Phosphatidylserine decarboxylase (n-C12:0) (EC 4.1.1.65), encoded by BN2626_RS06065.
- ATP + 1,2-Diacyl-sn-glycerol ditetradecanoyl <=> ADP + 1,2-ditetradecanoyl-sn-glycerol 3-phosphate in the cytosol. diacylglycerol kinase (n-C14:0) (EC 2.7.1.107), encoded by BN2626_RS06115.
- CTP + 1,2-ditetradecanoyl-sn-glycerol 3-phosphate <=> PPi + H+ + CDP-1,2-ditetradecanoylglycerol in the cytosol. CDP-diacylglycerol synthetase (n-C14:0) (EC 2.7.7.41), encoded by BN2626_RS27520 and BN2626_RS32540.
- L-Serine + CDP-1,2-ditetradecanoylglycerol => CMP + 2 H+ + phosphatidylserine ditetradecanoyl in the cytosol. Phosphatidylserine syntase (n-C14:0) (EC 2.7.8.8), encoded by BN2626_RS06060.
- 2 H+ + phosphatidylserine ditetradecanoyl <=> CO2 + phosphatidylethanolamine ditetradecanoyl in the cytosol. Phosphatidylserine decarboxylase (n-C14:0) (EC 4.1.1.65), encoded by BN2626_RS06065.
- ATP + 1,2-Diacyl-sn-glycerol dihexadec-9-enoyl <=> ADP + 1,2-dihexadec-9-enoyl-sn-glycerol 3-phosphate in the cytosol. diacylglycerol kinase (n-C16:1) (EC 2.7.1.107), encoded by BN2626_RS06115.
- CTP + 1,2-dihexadec-9-enoyl-sn-glycerol 3-phosphate <=> PPi + H+ + CDP-1,2-dihexadec-9-enoylglycerol in the cytosol. CDP-diacylglycerol synthetase (n-C16:1) (EC 2.7.7.41), encoded by BN2626_RS27520 and BN2626_RS32540.
- L-Serine + CDP-1,2-dihexadec-9-enoylglycerol => CMP + 2 H+ + phosphatidylserine dihexadec-9-enoyl in the cytosol. Phosphatidylserine syntase (n-C16:1) (EC 2.7.8.8), encoded by BN2626_RS06060.
- 2 H+ + phosphatidylserine dihexadec-9-enoyl <=> CO2 + phosphatidylethanolamine dihexadec-9enoyl in the cytosol. Phosphatidylserine decarboxylase (n-C16:1) (EC 4.1.1.65), encoded by BN2626_RS06065.